Drug metabolism in Bacillus cereus Rock3 29
Subsystem of AGORA2 Bacillus cereus Rock3 29, a genome-scale metabolic model of Bacillus cereus Rock3 29, version 2.01. It holds 8 reactions and 8 genes.

1. 5-aminosalicylic acid acetylation
   5-Aminosalicylic Acid (Mesalamine) + Acetyl-CoA -> N-Acetyl-5-Aminosalicylic Acid + CoA  (cytosol)
   Genes: 526984.3.3838_48.peg

2. Glycerone Phosphate Phosphohydrolase (Fostamatinib)
   O2 [extracellular space] + R788 (Fostamatinib) [extracellular space] -> CO2 [extracellular space] + H+ [cytosol] + phosphate [cytosol] + R406 [extracellular space]
   Genes: 526984.3.3350.peg or 526984.3.4691.peg

3. Chloramphenicol Microbiota nitroreduction
   Chloramphenicol + H+ + NADPH <-> H2O + NADP+ + Nitrosochloramphenicol  (cytosol)
   Genes: 526984.3.3464.peg or 526984.3.3689.peg

4. Clonazepam Microbiota nitroreduction
   Clonazepam + 3 H+ + 3 NADPH <-> 7-Aminoclonazepam + 2 H2O + 3 NADP+  (cytosol)
   Genes: 526984.3.3464.peg or 526984.3.3689.peg

5. Cytidine Deaminase (Gemcitabine)
   Gemcitabine + H2O + H+ -> 2,2-Difluorodeoxyuridine + Ammonium  (cytosol)
   Genes: 526984.3.2160.peg or 526984.3.4737.peg

6. Cytosine Deaminase (5-Fluorocytosine)
   5-Fluorocytosine + H2O + H+ -> 5-Fluorouracil + Ammonium  (cytosol)
   Genes: 526984.3.4895.peg

7. 5-aminosalicylic acid acetylation
   Acetyl-CoA + Isoniazid <-> N-Acetylisoniazid + CoA  (cytosol)
   Genes: 526984.3.3838_48.peg

8. Nitrazepam Microbiota nitroreduction
   3 H+ + 3 NADPH + Nitrazepam, Benzalin, Neozepam <-> 7-Amino Nitrozepam + 2 H2O + 3 NADP+  (cytosol)
   Genes: 526984.3.3464.peg or 526984.3.3689.peg